One subsystem of SRR22360830_bin.22 (ParkinsonLab/Chicken_microbiome), a genome-scale metabolic model of an organism or community that the file does not name: 6 reactions and 6 genes.
The model file names no subsystems; reactions are grouped by the subsystem or pathway that their identifiers have in BiGG, VMH, KEGG or MetaCyc, so a group may be only a fragment of its pathway.

- Phosphoenolpyruvate + UDP-N-acetylglucosamine → Phosphate + UDP-N-acetylglucosamine enolpyruvate in the cytosol. Phosphoenolpyruvate:UDP-N-acetyl-D-glucosamine 1-carboxyvinyl-transferase (EC 2.5.1.7), encoded by k141_94169_4027_5262. KEGG R00660; MetaNetX MNXR105032.
- H+ + NADH + UDP-N-acetylglucosamine enolpyruvate → NAD + UDP-MurNAc in the cytosol. UDP-N-acetylmuramate:NADP+ oxidoreductase (EC 1.3.1.98, 1.1.1.158), encoded by k141_59024_4501_5331. MetaNetX MNXR108012.
- ATP + L-Alanine + UDP-MurNAc → Phosphate + H+ + ADP + UDP-N-acetylmuramoyl-L-alanine in the cytosol. UDP-N-acetylmuramate:L-alanine ligase (ADP-forming) (EC 6.3.2.8), encoded by k141_58242_4465_5745. MetaNetX MNXR105039.
- H+ + UDP-N-acetylglucosamine enolpyruvate + NADPH → NADP + UDP-MurNAc in the cytosol. UDP-N-acetylmuramate:NADP+ oxidoreductase (EC 1.3.1.98, 1.1.1.158), encoded by k141_59024_4501_5331. MetaNetX MNXR105041.
- ATP + 2 D-Alanine → Phosphate + H+ + ADP + Ala-Ala in the cytosol. D-AlanineD-Alanine ligase (ADP-forming) (EC 6.3.2.4), encoded by k141_68723_10507_11601. KEGG R01150; MetaNetX MNXR95678.
- ATP + UDP-N-acetylmuramoyl-L-alanyl-D-glutamate + meso-2,6-Diaminopimelate → Phosphate + H+ + ADP + UDP-N-acetylmuramoyl-L-alanyl-D-gamma-glutamyl-meso-2-6-diaminopimelate in the cytosol. UDP-N-acetylmuramoyl-L-alanyl-D-glutamate:(L)-meso-2,6-diaminoheptanedioate gamma-ligase (ADP-forming) (EC 6.3.2.13), encoded by k141_118703_29405_28113 or k141_118703_30809_29472. KEGG R02788; MetaNetX MNXR107722.

Genes: k141_94169_4027_5262, k141_68723_10507_11601, k141_118703_29405_28113, k141_118703_30809_29472, k141_59024_4501_5331, k141_58242_4465_5745

Subsystem: UDP-N-acetylmuramoyl-pentapeptide biosynthesis I (meso-diaminopimelate containing)